One subsystem of Results_IEM_Recon3DStar (opencobra/COBRA.papers), a genome-scale metabolic model of Homo sapiens: 15 reactions and 14 genes.

- H2O + Phosphatidylinositol 4,5-bisphosphate (Homo sapiens) <=> Phosphate + 1-Phosphatidyl-1D-myo-inositol 5-phosphate (Homo sapiens) in the nucleus. Phosphatidylinositol-3,4-Bisphosphate 4-Phosphatase (EC 2.6.1.7), no gene assigned. PMID 10756023. IT - removed H[c] on right hand side
- H2O + 1-Phosphatidyl-1D-myo-inositol 5-phosphate (Homo sapiens) <=> Phosphatidylinositol (homo sapiens) + Phosphate in the nucleus. Phosphatidylinositol-3,4,5-Trisphosphate 3-Phosphatase (EC 2.3.1.57), no gene assigned. PMID 10978316. IT - fixed proton
- H2O + 1-Phosphatidyl-1D-myo-inositol 4-phosphate (Homo sapiens) <=> Phosphatidylinositol (homo sapiens) + Phosphate in the nucleus. Phosphatidylinositol-3,4-Bisphosphate 4-Phosphatase (EC 1.3.3.6), no gene assigned. PMID 10709654. IT - fixed proton
- ATP + 1-Phosphatidyl-1D-myo-inositol 5-phosphate (Homo sapiens) => H+ + ADP + Phosphatidylinositol-3,5-bisphosphate (Homo sapiens) in the nucleus. Phosphatidylinositol 3-Kinase (EC 1.1.1.62), encoded by PIK3C2A or PIK3C2B or PIK3C2G. PMID 10049998. IT - fixed proton
- ATP + 1-Phosphatidyl-1D-myo-inositol 3-phosphate (Homo sapiens) => H+ + ADP + Phosphatidylinositol-3,5-bisphosphate (Homo sapiens) in the nucleus. 1-Phosphatidylinositol-4-Phosphate 5-Kinase (EC 1.1.1.188), no gene assigned. PMID 12543809, 7948008.
- H2O + Phosphatidylinositol-3,5-bisphosphate (Homo sapiens) <=> Phosphate + 1-Phosphatidyl-1D-myo-inositol 5-phosphate (Homo sapiens) in the cytosol. Phosphatidylinositol-3,4-Bisphosphate 4-Phosphatase (EC 1.14.18.1), encoded by MTMR3 or MTMR3 or MTMR3 or MTMR2. IT - fixed proton
- H2O + 1-Phosphatidyl-1D-myo-inositol 3-phosphate (Homo sapiens) <=> Phosphate + Phosphatidylinositol (homo sapiens) in the cytosol. RE3270C (EC 1.3.3.6), no gene assigned. PMID 10709654. IT - fixed proton
- H2O + Phosphatidylinositol (homo sapiens) <=> H+ + Phosphatidic acid (homo sapiens) + Myo-Inositol in the cytosol. Phospholipase D, encoded by PLD2. PMID 9210654, 9660774.
- ATP + Phosphatidylinositol (homo sapiens) => ADP + H+ + 1-Phosphatidyl-1D-myo-inositol 5-phosphate (Homo sapiens) in the endoplasmic reticulum. 1-Phosphatidylinositol-4-Phosphate 5-Kinase (EC 3.1.6.2), encoded by PIP4K2A or PIP4K2B or PIP4K2C. PMID 10049998, 1606923.
- H2O + 1-Phosphatidyl-1D-myo-inositol 5-phosphate (Homo sapiens) <=> Phosphate + Phosphatidylinositol (homo sapiens) in the endoplasmic reticulum. Phosphatidylinositol-3,4,5-Trisphosphate 3-Phosphatase, encoded by TPTE2. IT - fixed proton
- H2O + Phosphatidylinositol (homo sapiens) <=> H+ + Phosphatidic acid (homo sapiens) + Myo-Inositol in the endoplasmic reticulum. Phospholipase D, encoded by PLD1. PMID 9210654, 9660774.
- H2O + Phosphatidylinositol 4,5-bisphosphate (Homo sapiens) <=> Phosphate + 1-Phosphatidyl-1D-Myo-Inositol 5-Phosphate in the mitochondrion. Phosphatidylinositol-3,4-Bisphosphate 4-Phosphatase (EC 3.1.6.2), encoded by OXSM. PMID 10049998, 1606923.
- ATP + 1-Phosphatidyl-1D-Myo-Inositol 5-Phosphate => H+ + ADP + Phosphatidylinositol 4,5-bisphosphate (Homo sapiens) in the mitochondrion. 1-Phosphatidylinositol 4-Kinase (EC 2.4.1.47), encoded by PI4KA or PI4KB. PMID 423891, 9125199. IT - fixed proton
- ATP + Phosphatidylinositol-3,5-bisphosphate (Homo sapiens) => ADP + H+ + Phosphatidylinositol-3,4,5-trisphosphate (Homo sapiens) in the endoplasmic reticulum. 1-Phosphatidylinositol-4-Phosphate 5-Kinase (EC 1.2.1.36), encoded by PIP4K2A or PIP4K2B or PIP4K2C. PMID 10559215, 11007799.
- H2O + Phosphatidylinositol-3,4,5-trisphosphate (Homo sapiens) <=> Phosphate + Phosphatidylinositol-3,5-bisphosphate (Homo sapiens) in the endoplasmic reticulum. Phosphatidylinositol-3,4,5-Trisphosphate 3-Phosphatase (EC 5.1.99.4), encoded by TPTE2. PMID 10970790. IT - fixed proton

Subsystem: Phosphatidylinositol phosphate metabolism